Transport, extracellular in Homo sapiens (part 4 of 7)
Subsystem of biomass (sysbiolux/ISB705MetabolicNetworkModeling), a genome-scale metabolic model of Homo sapiens. It holds 1148 reactions and 235 genes.

495. Y+Lat2 Utilized Transport
   Sodium [extracellular space] + L-Threonine [extracellular space] + L-Proline [cytosol] -> Sodium [cytosol] + L-Threonine [cytosol] + L-Proline [extracellular space]
   Genes: SLC7A6

496. Y+Lat2 Utilized Transport
   Sodium [extracellular space] + L-Lysine [cytosol] + L-Proline [extracellular space] -> Sodium [cytosol] + L-Lysine [extracellular space] + L-Proline [cytosol]
   Genes: SLC7A6

497. Proline Transport (Sodium Symport) (2:1)
   2 Sodium [extracellular space] + L-Proline [extracellular space] <-> 2 Sodium [cytosol] + L-Proline [cytosol]
   Genes: SLC6A7

498. Transport of Proline via Pat4
   L-Proline [extracellular space] <-> L-Proline [cytosol]
   Genes: SLC36A4

499. Y+Lat2 Utilized Transport
   Sodium [extracellular space] + L-Arginine [cytosol] + L-Proline [extracellular space] -> Sodium [cytosol] + L-Arginine [extracellular space] + L-Proline [cytosol]
   Genes: SLC7A6

500. Y+Lat2 Utilized Transport
   Sodium [extracellular space] + Ornithine [cytosol] + L-Proline [extracellular space] -> Sodium [cytosol] + Ornithine [extracellular space] + L-Proline [cytosol]
   Genes: SLC7A6

501. Y+Lat2 Utilized Transport
   Sodium [extracellular space] + L-Histidine [cytosol] + L-Proline [extracellular space] -> Sodium [cytosol] + L-Histidine [extracellular space] + L-Proline [cytosol]
   Genes: SLC7A6

502. Transport of L-Histidine by Y+Lat1 Or Y+Lat2 Transporters
   Sodium [extracellular space] + L-Arginine [cytosol] + L-Histidine [extracellular space] -> Sodium [cytosol] + L-Arginine [extracellular space] + L-Histidine [cytosol]
   Genes: (SLC3A2 and SLC7A6) or (SLC7A7 and SLC3A2)

503. Y+Lat2 Utilized Transport
   Sodium [extracellular space] + Glycine [extracellular space] + L-Histidine [cytosol] -> Sodium [cytosol] + Glycine [cytosol] + L-Histidine [extracellular space]
   Genes: SLC7A6

504. Transport of Histidine by Y+Lat1 Or Y+Lat2 with Symporter of H
   Hydrogen Ion [extracellular space] + L-Arginine [cytosol] + L-Histidine [extracellular space] -> Hydrogen Ion [cytosol] + L-Arginine [extracellular space] + L-Histidine [cytosol]
   Genes: (SLC3A2 and SLC7A6) or (SLC7A7 and SLC3A2)

505. Dopa Transport by Ent4
   Hydrogen Ion [extracellular space] + Dopamine [extracellular space] <-> Hydrogen Ion [cytosol] + Dopamine [cytosol]
   Genes: SLC29A4

506. "Transport of Dopamine via Sodium Symport (1:2), Reversible"
   2 Sodium [extracellular space] + Dopamine [extracellular space] <-> Dopamine [cytosol] + 2 Sodium [cytosol]
   Genes: SLC6A2 or SLC6A3

507. Transport of Dopamine via Uniport
   Dopamine [extracellular space] <-> Dopamine [cytosol]
   Genes: SLC22A3 or SLC22A2 or SLC22A2 or SLC22A5

508. Resistance-Nodulation-Cell Division (Rnd) Tcdb:2.A.60.1.14
   Hydrogen carbonate [cytosol] + Dopamine [extracellular space] + Glutathione [cytosol] <-> Dopamine [cytosol] + Hydrogen carbonate [extracellular space] + Glutathione [extracellular space]
   Genes: SLCO1A2

509. Resistance-Nodulation-Cell Division (Rnd) Tcdb:2.A.60.1.14
   Dopamine [cytosol] + Hydrogen carbonate [extracellular space] + Glutathionyl-Leuc4 [extracellular space] -> Hydrogen carbonate [cytosol] + Dopamine [extracellular space] + Glutathionyl-Leuc4 [cytosol]
   Genes: SLCO1A2

510. Resistance-Nodulation-Cell Division (Rnd) Tcdb:2.A.60.1.14
   Hydrogen carbonate [cytosol] + Cholic acid [extracellular space] + Glutathionyl-Leuc4 [cytosol] -> Hydrogen carbonate [extracellular space] + Cholic acid [cytosol] + Glutathionyl-Leuc4 [extracellular space]
   Genes: SLCO1A2

511. Resistance-Nodulation-Cell Division (Rnd) Tcdb:2.A.60.1.14
   Hydrogen carbonate [extracellular space] + Histamine [cytosol] + Glutathionyl-Leuc4 [extracellular space] -> Hydrogen carbonate [cytosol] + Histamine [extracellular space] + Glutathionyl-Leuc4 [cytosol]
   Genes: SLCO1A2

512. Resistance-Nodulation-Cell Division (Rnd) Tcdb:2.A.60.1.14
   Hydrogen carbonate [cytosol] + Glycocholic acid [extracellular space] + Glutathionyl-Leuc4 [cytosol] -> Hydrogen carbonate [extracellular space] + Glycocholic acid [cytosol] + Glutathionyl-Leuc4 [extracellular space]
   Genes: SLCO1A2

513. Resistance-Nodulation-Cell Division (Rnd) Tcdb:2.A.60.1.14
   Norepinephrine [cytosol] + Hydrogen carbonate [extracellular space] + Glutathionyl-Leuc4 [extracellular space] -> Hydrogen carbonate [cytosol] + Norepinephrine [extracellular space] + Glutathionyl-Leuc4 [cytosol]
   Genes: SLCO1A2

514. Resistance-Nodulation-Cell Division (Rnd) Tcdb:2.A.60.1.14
   Hydrogen carbonate [cytosol] + Chenodeoxycholic acid [extracellular space] + Glutathionyl-Leuc4 [cytosol] -> Hydrogen carbonate [extracellular space] + Chenodeoxycholic acid [cytosol] + Glutathionyl-Leuc4 [extracellular space]
   Genes: SLCO1A2

515. Formation of Sulfochenodeoxycholate
   Phosphoadenosine phosphosulfate + Chenodeoxycholic acid -> Hydrogen Ion + "Adenosine 3',5'-diphosphate" + Sulfochenodeoxycholate  (cytosol)
   Genes: SULT2A1

516. Chenodeoxycholic acid 3-sulfate transport via bicarbonate countertransport
   Hydrogen carbonate [cytosol] + Sulfochenodeoxycholate [extracellular space] <-> Hydrogen carbonate [extracellular space] + Sulfochenodeoxycholate [cytosol]
   Genes: ABCC3 or ABCC3 or ABCC3 or ABCC4 or ABCC2 or ABCG2

517. Bilirubin Beta-Diglucuronide Transport via Bicarbonate Antiport
   Hydrogen carbonate [cytosol] + Bilirubin diglucuronide [extracellular space] <-> Hydrogen carbonate [extracellular space] + Bilirubin diglucuronide [cytosol]
   Genes: SLCO1B1

518. Resistance-Nodulation-Cell Division (Rnd) Tcdb:2.A.60.1.5
   Hydrogen carbonate [cytosol] + Bilirubin diglucuronide [extracellular space] + Glutathione [cytosol] <-> Hydrogen carbonate [extracellular space] + Bilirubin diglucuronide [cytosol] + Glutathione [extracellular space]
   Genes: SLCO1B1

519. Resistance-Nodulation-Cell Division (Rnd) Tcdb:2.A.60.1.14
   Hydrogen carbonate [cytosol] + Cholic acid [extracellular space] + Glutathione [cytosol] <-> Hydrogen carbonate [extracellular space] + Cholic acid [cytosol] + Glutathione [extracellular space]
   Genes: SLCO1A2

520. Cholate Transport via Bicarbonate Antiport
   Hydrogen carbonate [cytosol] + Cholic acid [extracellular space] <-> Hydrogen carbonate [extracellular space] + Cholic acid [cytosol]
   Genes: SLCO1A2 or SLCO1B1

521. Dehydroepiandrosterone Sulfate Transport via Bicarbonate Antiport
   Hydrogen carbonate [cytosol] + Dehydroepiandrosterone sulfate [extracellular space] <-> Hydrogen carbonate [extracellular space] + Dehydroepiandrosterone sulfate [cytosol]
   Genes: SLCO2B1 or SLCO1A2 or SLCO1B3 or SLCO1B1

522. Organic Anion Transporter 5 Utilized Transport
   Dehydroepiandrosterone sulfate [extracellular space] <-> Dehydroepiandrosterone sulfate [cytosol]
   Genes: SLC22A10

523. Estradiol Glucuronide Transport via Bicarbonate Antiport
   Hydrogen carbonate [cytosol] + 17-beta-Estradiol-3-glucuronide [extracellular space] <-> Hydrogen carbonate [extracellular space] + 17-beta-Estradiol-3-glucuronide [cytosol]
   Genes: SLCO1B3 or SLCO4A1 or SLCO1B1 or SLCO1A2 or SLCO1C1

524. 17-Beta-D-Glucuronide Transport (ATP-Dependent)
   H2O [cytosol] + ATP [cytosol] + 17-beta-Estradiol-3-glucuronide [cytosol] -> Hydrogen Ion [cytosol] + ADP [cytosol] + Phosphate [cytosol] + 17-beta-Estradiol-3-glucuronide [extracellular space]
   Genes: ABCC4

525. Guanosine Transport in via Proton Symport Reversible
   Hydrogen Ion [extracellular space] + Guanosine [extracellular space] <-> Hydrogen Ion [cytosol] + Guanosine [cytosol]
   Genes: SLC28A3

526. Guanosine Faciliated Transport in Cytosol
   Guanosine [extracellular space] <-> Guanosine [cytosol]
   Genes: SLC29A2 or SLC29A1

527. "Transport of 5-Amino-4-Oxopentanoate, Proton Symport"
   2 Hydrogen Ion [cytosol] + 5-Aminolevulinic acid [cytosol] <-> 2 Hydrogen Ion [extracellular space] + 5-Aminolevulinic acid [extracellular space]

528. "Zinc (Zn2+)-Iron (Fe2+) Permease (Zip), Tcdb:2.A.55.2.3"
   Hydrogen Ion [extracellular space] + Zinc (II) ion [extracellular space] -> Hydrogen Ion [cytosol] + Zinc (II) ion [cytosol]
   Genes: SLC11A1

529. "Transport of Lipoxin A4, Proton Symport"
   Hydrogen Ion [cytosol] + Lipoxin A4 [cytosol] <-> Hydrogen Ion [extracellular space] + Lipoxin A4 [extracellular space]

530. Transport of Alanine by Y+Lat1 Or Y+Lat2 with Symporter of H
   Hydrogen Ion [extracellular space] + L-Alanine [extracellular space] + L-Arginine [cytosol] -> Hydrogen Ion [cytosol] + L-Alanine [cytosol] + L-Arginine [extracellular space]
   Genes: (SLC3A2 and SLC7A6) or (SLC7A7 and SLC3A2)

531. "Butyrate Transport via Proton Symport, Reversible"
   Hydrogen Ion [extracellular space] + Butyric acid [extracellular space] <-> Hydrogen Ion [cytosol] + Butyric acid [cytosol]
   Genes: SLC16A1

532. Major Facilitator (Mfs) Tcdb:2.A.1.13.1
   Butyric acid [cytosol] + Pyruvic acid [extracellular space] <-> Pyruvic acid [cytosol] + Butyric acid [extracellular space]
   Genes: SLC16A1

533. Major Facilitator (Mfs) Tcdb:2.A.1.13.1
   Oxoglutaric acid [extracellular space] + Butyric acid [cytosol] <-> Oxoglutaric acid [cytosol] + Butyric acid [extracellular space]
   Genes: SLC16A1

534. Major Facilitator (Mfs) Tcdb:2.A.1.13.1
   Oxoglutaric acid [extracellular space] + Formic acid [cytosol] <-> Oxoglutaric acid [cytosol] + Formic acid [extracellular space]
   Genes: SLC16A1

535. Major Facilitator (Mfs) Tcdb:2.A.1.13.1
   Oxoglutaric acid [extracellular space] + Propionic acid [cytosol] <-> Oxoglutaric acid [cytosol] + Propionic acid [extracellular space]
   Genes: SLC16A1

536. Major Facilitator (Mfs) Tcdb:2.A.1.13.1
   Oxoglutaric acid [extracellular space] + L-Lactic acid [cytosol] <-> Oxoglutaric acid [cytosol] + L-Lactic acid [extracellular space]
   Genes: SLC16A1

537. Major Facilitator (Mfs) Tcdb:2.A.1.13.1
   Oxoglutaric acid [extracellular space] + All-trans-retinoic acid [cytosol] <-> Oxoglutaric acid [cytosol] + All-trans-retinoic acid [extracellular space]
   Genes: SLC16A1

538. Transport of Kynurenic Acid
   Oxoglutaric acid [cytosol] + Kynurenic acid [extracellular space] <-> Oxoglutaric acid [extracellular space] + Kynurenic acid [cytosol]
   Genes: SLC22A6 or SLC22A8

539. Transport of 2-Oxoadipate by Alpha-Ketoglutarate Antiport
   Oxoadipic acid [cytosol] + Oxoglutaric acid [extracellular space] <-> Oxoglutaric acid [cytosol] + Oxoadipic acid [extracellular space]

540. Transport of Homovanillate by Oat3
   Homovanillic acid [cytosol] + Oxoglutaric acid [extracellular space] <-> Oxoglutaric acid [cytosol] + Homovanillic acid [extracellular space]
   Genes: SLC22A8

541. "Transport of 3-Hydroxy-Glutarate, Extracellular, Antiport"
   Oxoglutaric acid [extracellular space] + 3-Hydroxy-Glutarate [cytosol] <-> Oxoglutaric acid [cytosol] + 3-Hydroxy-Glutarate [extracellular space]
   Genes: SLC22A8

542. "Transport of 2-Hydroxy-Glutarate, Extracellular, Antiport"
   Oxoglutaric acid [extracellular space] + 2-Hydroxy-Glutarate [cytosol] <-> Oxoglutaric acid [cytosol] + 2-Hydroxy-Glutarate [extracellular space]
   Genes: SLC22A8

543. "Transport of Glutarate, Extracellular, Antiport"
   Oxoglutaric acid [extracellular space] + Glutaric acid [cytosol] <-> Oxoglutaric acid [cytosol] + Glutaric acid [extracellular space]
   Genes: SLC22A8

544. Transport by Oat1/Oat3 into Extracellular Space
   Oxoglutaric acid [cytosol] + 5-Hydroxytryptophol [extracellular space] <-> Oxoglutaric acid [extracellular space] + 5-Hydroxytryptophol [cytosol]
   Genes: SLC22A6 or SLC22A8

545. Major Facilitator (Mfs) Tcdb:2.A.1.13.1
   All-trans-retinoic acid [cytosol] + Pyruvic acid [extracellular space] <-> Pyruvic acid [cytosol] + All-trans-retinoic acid [extracellular space]
   Genes: SLC16A1

546. Major Facilitator (Mfs) Tcdb:2.A.1.13.1
   Formic acid [cytosol] + Pyruvic acid [extracellular space] <-> Pyruvic acid [cytosol] + Formic acid [extracellular space]
   Genes: SLC16A1

547. Major Facilitator (Mfs) Tcdb:2.A.1.13.1
   Formic acid [extracellular space] + Propionic acid [cytosol] <-> Formic acid [cytosol] + Propionic acid [extracellular space]
   Genes: SLC16A1

548. Major Facilitator (Mfs) Tcdb:2.A.1.13.1
   Formic acid [extracellular space] + L-Lactic acid [cytosol] <-> Formic acid [cytosol] + L-Lactic acid [extracellular space]
   Genes: SLC16A1

549. Major Facilitator (Mfs) Tcdb:2.A.1.13.1
   Butyric acid [cytosol] + Formic acid [extracellular space] <-> Formic acid [cytosol] + Butyric acid [extracellular space]
   Genes: SLC16A1

550. Major Facilitator (Mfs) Tcdb:2.A.1.13.1
   Butyric acid [cytosol] + Propionic acid [extracellular space] <-> Propionic acid [cytosol] + Butyric acid [extracellular space]
   Genes: SLC16A1

551. Major Facilitator (Mfs) Tcdb:2.A.1.13.1
   Butyric acid [cytosol] + L-Lactic acid [extracellular space] <-> L-Lactic acid [cytosol] + Butyric acid [extracellular space]
   Genes: SLC16A1

552. Major Facilitator (Mfs) Tcdb:2.A.1.13.1
   All-trans-retinoic acid [cytosol] + Butyric acid [extracellular space] <-> Butyric acid [cytosol] + All-trans-retinoic acid [extracellular space]
   Genes: SLC16A1

553. Major Facilitator (Mfs) Tcdb:2.A.1.13.1
   (R)-3-Hydroxybutyric acid [cytosol] + Butyric acid [extracellular space] <-> Butyric acid [cytosol] + (R)-3-Hydroxybutyric acid [extracellular space]
   Genes: SLC16A1

554. Major Facilitator (Mfs) Tcdb:2.A.1.13.1
   (R)-3-Hydroxybutyric acid [cytosol] + L-Lactic acid [extracellular space] <-> L-Lactic acid [cytosol] + (R)-3-Hydroxybutyric acid [extracellular space]
   Genes: SLC16A1

555. Major Facilitator (Mfs) Tcdb:2.A.1.13.1
   (R)-3-Hydroxybutyric acid [cytosol] + All-trans-retinoic acid [extracellular space] <-> All-trans-retinoic acid [cytosol] + (R)-3-Hydroxybutyric acid [extracellular space]
   Genes: SLC16A1

556. Major Facilitator (Mfs) Tcdb:2.A.1.13.1
   Formic acid [extracellular space] + All-trans-retinoic acid [cytosol] <-> Formic acid [cytosol] + All-trans-retinoic acid [extracellular space]
   Genes: SLC16A1

557. Major Facilitator (Mfs) Tcdb:2.A.1.13.1
   All-trans-retinoic acid [cytosol] + Propionic acid [extracellular space] <-> Propionic acid [cytosol] + All-trans-retinoic acid [extracellular space]
   Genes: SLC16A1

558. Major Facilitator (Mfs) Tcdb:2.A.1.13.1
   Pyruvic acid [extracellular space] + Propionic acid [cytosol] <-> Pyruvic acid [cytosol] + Propionic acid [extracellular space]
   Genes: SLC16A1

559. Major Facilitator (Mfs) Tcdb:2.A.1.13.1
   L-Lactic acid [cytosol] + Propionic acid [extracellular space] <-> Propionic acid [cytosol] + L-Lactic acid [extracellular space]
   Genes: SLC16A1

560. Major Facilitator (Mfs) Tcdb:2.A.1.13.1
   L-Lactic acid [cytosol] + Pyruvic acid [extracellular space] <-> Pyruvic acid [cytosol] + L-Lactic acid [extracellular space]
   Genes: SLC16A1

561. Major Facilitator (Mfs) Tcdb:2.A.1.13.1
   All-trans-retinoic acid [cytosol] + L-Lactic acid [extracellular space] <-> L-Lactic acid [cytosol] + All-trans-retinoic acid [extracellular space]
   Genes: SLC16A1

562. L-Lactate Reversible Transport via Proton Symport
   Hydrogen Ion [extracellular space] + L-Lactic acid [extracellular space] <-> Hydrogen Ion [cytosol] + L-Lactic acid [cytosol]
   Genes: SLC16A7 or SLC16A8 or SLC16A1 or SLC16A3 or BSG

563. "Cytidine Transport in via Proton Symport, Reversible"
   Hydrogen Ion [extracellular space] + Cytidine [extracellular space] <-> Hydrogen Ion [cytosol] + Cytidine [cytosol]
   Genes: SLC28A3

564. Cytidine Faciliated Transport in Cytosol
   Cytidine [extracellular space] <-> Cytidine [cytosol]
   Genes: SLC29A2 or SLC29A1

565. D-Galactose Transport via Proton Symport
   2 Hydrogen Ion [extracellular space] + D-Galactose [extracellular space] <-> 2 Hydrogen Ion [cytosol] + D-Galactose [cytosol]
   Genes: SLC5A1

566. Galactose Transport (Uniport)
   D-Galactose [extracellular space] <-> D-Galactose [cytosol]
   Genes: SLC2A8 or SLC2A1 or SLC2A3 or SLC2A2 or SLC2A10

567. Galactose Transport via Sodium Symport
   Sodium [extracellular space] + D-Galactose [extracellular space] <-> Sodium [cytosol] + D-Galactose [cytosol]
   Genes: SLC5A2 or SLC5A9 or SLC5A10

568. "Inosine Transport in via Proton Symport, Reversible"
   Hydrogen Ion [extracellular space] + Inosine [extracellular space] <-> Hydrogen Ion [cytosol] + Inosine [cytosol]
   Genes: SLC28A3

569. Sodium Proton Antiporter (H:Na Is 1:1)
   Hydrogen Ion [extracellular space] + Sodium [cytosol] <-> Hydrogen Ion [cytosol] + Sodium [extracellular space]
   Genes: SLC9A7 or SLC9A8

570. Thymidine Transport in via Proton Symport Reversible
   Hydrogen Ion [extracellular space] + Thymidine [extracellular space] <-> Hydrogen Ion [cytosol] + Thymidine [cytosol]
   Genes: SLC28A3

571. Uridine Transport in via Proton Symport Reversible
   Hydrogen Ion [extracellular space] + Uridine [extracellular space] <-> Hydrogen Ion [cytosol] + Uridine [cytosol]
   Genes: SLC28A3

572. Transport of Pyruvate Reversible via Proton Symport
   Hydrogen Ion [extracellular space] + Pyruvic acid [extracellular space] <-> Hydrogen Ion [cytosol] + Pyruvic acid [cytosol]
   Genes: SLC16A3 or SLC16A7 or SLC16A1

573. Thiamine Transport in via Proton Antiport
   Hydrogen Ion [cytosol] + Thiamine [extracellular space] <-> Hydrogen Ion [extracellular space] + Thiamine [cytosol]
   Genes: SLC19A3 or SLC19A2

574. Transport of Folate
   Hydrogen Ion [extracellular space] + Folic acid [extracellular space] -> Hydrogen Ion [cytosol] + Folic acid [cytosol]
   Genes: SLC46A1

575. Folate Transport by Oats
   Sulfate [cytosol] + Folic acid [extracellular space] <-> Sulfate [extracellular space] + Folic acid [cytosol]
   Genes: SLC22A7 or SLC22A8 or SLC22A11

576. Folate Transport by OATP
   Hydrogen carbonate [cytosol] + Folic acid [extracellular space] <-> Hydrogen carbonate [extracellular space] + Folic acid [cytosol]
   Genes: SLCO1B1 or SLCO1A2

577. Transport of Estrone 3-Sulfate via Bicarbonate Antiport
   Hydrogen carbonate [cytosol] + Estrone sulfate [extracellular space] <-> Hydrogen carbonate [extracellular space] + Estrone sulfate [cytosol]
   Genes: SLCO2B1 or SLCO1B1 or SLCO1C1 or SLCO1A2 or SLCO3A1 or SLCO4A1 or SLCO1B3

578. Glycocholate Transport via Bicarbonate Antiport
   Hydrogen carbonate [cytosol] + Glycocholic acid [extracellular space] <-> Hydrogen carbonate [extracellular space] + Glycocholic acid [cytosol]
   Genes: SLCO1A2 or SLCO1B3 or SLCO1B1

579. Resistance-Nodulation-Cell Division (Rnd) Tcdb:2.A.60.1.14
   Hydrogen carbonate [cytosol] + Glutathione [cytosol] + Glycocholic acid [extracellular space] <-> Hydrogen carbonate [extracellular space] + Glycocholic acid [cytosol] + Glutathione [extracellular space]
   Genes: SLCO1A2

580. Resistance-Nodulation-Cell Division (Rnd) Tcdb:2.A.60.1.14
   Hydrogen carbonate [cytosol] + Glutathione [cytosol] + Taurocholic acid [extracellular space] <-> Hydrogen carbonate [extracellular space] + Glutathione [extracellular space] + Taurocholic acid [cytosol]
   Genes: SLCO1A2

581. Resistance-Nodulation-Cell Division (Rnd) Tcdb:2.A.60.1.14
   Hydrogen carbonate [cytosol] + Glutathione [cytosol] + Taurochenodesoxycholic acid [extracellular space] <-> Hydrogen carbonate [extracellular space] + Glutathione [extracellular space] + Taurochenodesoxycholic acid [cytosol]
   Genes: SLCO1A2

582. Resistance-Nodulation-Cell Division (Rnd) Tcdb:2.A.60.1.14
   Hydrogen carbonate [cytosol] + Glutathione [cytosol] + Lithocholic acid [extracellular space] <-> Hydrogen carbonate [extracellular space] + Glutathione [extracellular space] + Lithocholic acid [cytosol]
   Genes: SLCO1A2

583. "Transport of Lithocholate, Sodium Symport"
   Sodium [cytosol] + Lithocholic acid [cytosol] <-> Sodium [extracellular space] + Lithocholic acid [extracellular space]
   Genes: SLC10A1

584. Resistance-Nodulation-Cell Division (Rnd) Tcdb:2.A.60.1.14
   Hydrogen carbonate [cytosol] + Lithocholic acid [extracellular space] + Glutathionyl-Leuc4 [cytosol] -> Hydrogen carbonate [extracellular space] + Lithocholic acid [cytosol] + Glutathionyl-Leuc4 [extracellular space]
   Genes: SLCO1A2

585. Resistance-Nodulation-Cell Division (Rnd) Tcdb:2.A.60.1.14
   Serotonin [cytosol] + Hydrogen carbonate [extracellular space] + Glutathionyl-Leuc4 [extracellular space] -> Hydrogen carbonate [cytosol] + Serotonin [extracellular space] + Glutathionyl-Leuc4 [cytosol]
   Genes: SLCO1A2

586. Resistance-Nodulation-Cell Division (Rnd) Tcdb:2.A.60.1.14
   Hydrogen carbonate [cytosol] + Taurocholic acid [extracellular space] + Glutathionyl-Leuc4 [cytosol] -> Hydrogen carbonate [extracellular space] + Taurocholic acid [cytosol] + Glutathionyl-Leuc4 [extracellular space]
   Genes: SLCO1A2

587. Resistance-Nodulation-Cell Division (Rnd) Tcdb:2.A.60.1.14
   Acetylcholine [cytosol] + Hydrogen carbonate [extracellular space] + Glutathionyl-Leuc4 [extracellular space] -> Acetylcholine [extracellular space] + Hydrogen carbonate [cytosol] + Glutathionyl-Leuc4 [cytosol]
   Genes: SLCO1A2

588. Resistance-Nodulation-Cell Division (Rnd) Tcdb:2.A.60.1.14
   Hydrogen carbonate [cytosol] + Taurochenodesoxycholic acid [extracellular space] + Glutathionyl-Leuc4 [cytosol] -> Hydrogen carbonate [extracellular space] + Taurochenodesoxycholic acid [cytosol] + Glutathionyl-Leuc4 [extracellular space]
   Genes: SLCO1A2

589. Prostaglandin Transport via Bicarbonate Antiport
   Hydrogen carbonate [cytosol] + Prostaglandin E2 [extracellular space] <-> Hydrogen carbonate [extracellular space] + Prostaglandin E2 [cytosol]
   Genes: SLCO4A1 or SLCO2A1 or SLCO3A1 or SLCO1A2

590. Taurocholate Transport via Bicarbonate Antiport
   Hydrogen carbonate [cytosol] + Taurocholic acid [extracellular space] <-> Hydrogen carbonate [extracellular space] + Taurocholic acid [cytosol]
   Genes: SLCO4A1 or SLCO1A2 or SLCO1B3 or SLCO1B1

591. T4 Transport via Bicarbonate Antiport
   Hydrogen carbonate [cytosol] + Thyroxine [extracellular space] <-> Hydrogen carbonate [extracellular space] + Thyroxine [cytosol]
   Genes: SLCO1C1 or SLCO1A2 or SLCO4A1 or SLCO1B1

592. T3 Transport via Bicarbonate Antiport
   Hydrogen carbonate [cytosol] + Liothyronine [extracellular space] <-> Hydrogen carbonate [extracellular space] + Liothyronine [cytosol]
   Genes: SLCO1B3 or SLCO4A1 or SLCO1B1 or SLCO1A2 or SLCO1C1

593. Resistance-Nodulation-Cell Division (Rnd) Tcdb:2.A.60.1.14
   Hydrogen carbonate [cytosol] + Glutathione [cytosol] + Lithocholyltaurine [extracellular space] <-> Hydrogen carbonate [extracellular space] + Glutathione [extracellular space] + Lithocholyltaurine [cytosol]
   Genes: SLCO1A2

594. Resistance-Nodulation-Cell Division (Rnd) Tcdb:2.A.60.1.14
   Hydrogen carbonate [cytosol] + Glutathione [cytosol] + Lithocholic acid glycine conjugate [extracellular space] <-> Hydrogen carbonate [extracellular space] + Glutathione [extracellular space] + Lithocholic acid glycine conjugate [cytosol]
   Genes: SLCO1A2

595. Resistance-Nodulation-Cell Division (Rnd) Tcdb:2.A.60.1.14
   Hydrogen carbonate [cytosol] + Glutathione [cytosol] + Sulfolithocholylglycine [extracellular space] <-> Hydrogen carbonate [extracellular space] + Glutathione [extracellular space] + Sulfolithocholylglycine [cytosol]
   Genes: SLCO1A2

596. Resistance-Nodulation-Cell Division (Rnd) Tcdb:2.A.60.1.14
   Hydrogen carbonate [cytosol] + Glutathione [cytosol] + Taurolithocholic acid 3-sulfate [extracellular space] <-> Hydrogen carbonate [extracellular space] + Glutathione [extracellular space] + Taurolithocholic acid 3-sulfate [cytosol]
   Genes: SLCO1A2

597. Resistance-Nodulation-Cell Division (Rnd) Tcdb:2.A.60.1.14
   Hydrogen carbonate [cytosol] + Glutathione [cytosol] + Bilirubin [extracellular space] <-> Hydrogen carbonate [extracellular space] + Bilirubin [cytosol] + Glutathione [extracellular space]
   Genes: SLCO1A2

598. Resistance-Nodulation-Cell Division (Rnd) Tcdb:2.A.60.1.14
   Hydrogen carbonate [cytosol] + Glutathione [cytosol] + Thyroxine [extracellular space] <-> Hydrogen carbonate [extracellular space] + Glutathione [extracellular space] + Thyroxine [cytosol]
   Genes: SLCO1A2

599. Resistance-Nodulation-Cell Division (Rnd) Tcdb:2.A.60.1.14
   Hydrogen carbonate [cytosol] + Glutathione [cytosol] + Liothyronine [extracellular space] <-> Hydrogen carbonate [extracellular space] + Glutathione [extracellular space] + Liothyronine [cytosol]
   Genes: SLCO1A2

600. Resistance-Nodulation-Cell Division (Rnd) Tcdb:2.A.60.1.14
   Hydrogen carbonate [cytosol] + Glutathione [cytosol] + Reverse-triiodthyronine [extracellular space] <-> Hydrogen carbonate [extracellular space] + Glutathione [extracellular space] + Reverse-triiodthyronine [cytosol]
   Genes: SLCO1A2

601. Resistance-Nodulation-Cell Division (Rnd) Tcdb:2.A.60.1.14
   Hydrogen carbonate [cytosol] + Glutathione [cytosol] + Prostaglandin E2 [extracellular space] <-> Hydrogen carbonate [extracellular space] + Prostaglandin E2 [cytosol] + Glutathione [extracellular space]
   Genes: SLCO1A2

602. Resistance-Nodulation-Cell Division (Rnd) Tcdb:2.A.60.1.5
   Hydrogen carbonate [cytosol] + Glutathione [cytosol] + Leukotriene E4 [extracellular space] <-> Hydrogen carbonate [extracellular space] + Leukotriene E4 [cytosol] + Glutathione [extracellular space]
   Genes: SLCO1B1

603. Resistance-Nodulation-Cell Division (Rnd) Tcdb:2.A.60.1.5
   Hydrogen carbonate [cytosol] + Glutathione [cytosol] + Mono(Glucosyluronic Acid)Bilirubin [extracellular space] <-> Hydrogen carbonate [extracellular space] + Mono(Glucosyluronic Acid)Bilirubin [cytosol] + Glutathione [extracellular space]
   Genes: SLCO1B1

604. Organic Anion Transporter 5 Utilized Transport
   Mono(Glucosyluronic Acid)Bilirubin [extracellular space] <-> Mono(Glucosyluronic Acid)Bilirubin [cytosol]
   Genes: SLC22A10

605. Resistance-Nodulation-Cell Division (Rnd) Tcdb:2.A.60.1.14
   Hydrogen carbonate [cytosol] + Glutathione [cytosol] + Histamine [extracellular space] <-> Hydrogen carbonate [extracellular space] + Glutathione [extracellular space] + Histamine [cytosol]
   Genes: SLCO1A2

606. Resistance-Nodulation-Cell Division (Rnd) Tcdb:2.A.60.1.14
   Hydrogen carbonate [cytosol] + Glutathione [cytosol] + Norepinephrine [extracellular space] <-> Norepinephrine [cytosol] + Hydrogen carbonate [extracellular space] + Glutathione [extracellular space]
   Genes: SLCO1A2

607. Resistance-Nodulation-Cell Division (Rnd) Tcdb:2.A.60.1.14
   Hydrogen carbonate [cytosol] + Glutathione [cytosol] + Serotonin [extracellular space] <-> Serotonin [cytosol] + Hydrogen carbonate [extracellular space] + Glutathione [extracellular space]
   Genes: SLCO1A2

608. Resistance-Nodulation-Cell Division (Rnd) Tcdb:2.A.60.1.14
   Acetylcholine [extracellular space] + Hydrogen carbonate [cytosol] + Glutathione [cytosol] <-> Acetylcholine [cytosol] + Hydrogen carbonate [extracellular space] + Glutathione [extracellular space]
   Genes: SLCO1A2

609. Resistance-Nodulation-Cell Division (Rnd) Tcdb:2.A.60.1.14
   Acetylcholine [cytosol] + Hydrogen carbonate [extracellular space] + "1-(S-Glutathionyl)-2,4-Dinitrobenzene" [extracellular space] -> Acetylcholine [extracellular space] + Hydrogen carbonate [cytosol] + "1-(S-Glutathionyl)-2,4-Dinitrobenzene" [cytosol]
   Genes: SLCO1A2

610. Resistance-Nodulation-Cell Division (Rnd) Tcdb:2.A.60.1.14
   Hydrogen carbonate [cytosol] + Cholic acid [extracellular space] + "1-(S-Glutathionyl)-2,4-Dinitrobenzene" [cytosol] -> Hydrogen carbonate [extracellular space] + Cholic acid [cytosol] + "1-(S-Glutathionyl)-2,4-Dinitrobenzene" [extracellular space]
   Genes: SLCO1A2

611. Resistance-Nodulation-Cell Division (Rnd) Tcdb:2.A.60.1.14
   Hydrogen carbonate [extracellular space] + Histamine [cytosol] + "1-(S-Glutathionyl)-2,4-Dinitrobenzene" [extracellular space] -> Hydrogen carbonate [cytosol] + Histamine [extracellular space] + "1-(S-Glutathionyl)-2,4-Dinitrobenzene" [cytosol]
   Genes: SLCO1A2

612. Resistance-Nodulation-Cell Division (Rnd) Tcdb:2.A.60.1.14
   Hydrogen carbonate [cytosol] + Glycocholic acid [extracellular space] + "1-(S-Glutathionyl)-2,4-Dinitrobenzene" [cytosol] -> Hydrogen carbonate [extracellular space] + Glycocholic acid [cytosol] + "1-(S-Glutathionyl)-2,4-Dinitrobenzene" [extracellular space]
   Genes: SLCO1A2

613. Resistance-Nodulation-Cell Division (Rnd) Tcdb:2.A.60.1.14
   Norepinephrine [cytosol] + Hydrogen carbonate [extracellular space] + "1-(S-Glutathionyl)-2,4-Dinitrobenzene" [extracellular space] -> Hydrogen carbonate [cytosol] + Norepinephrine [extracellular space] + "1-(S-Glutathionyl)-2,4-Dinitrobenzene" [cytosol]
   Genes: SLCO1A2

614. Resistance-Nodulation-Cell Division (Rnd) Tcdb:2.A.60.1.14
   Hydrogen carbonate [cytosol] + Chenodeoxycholic acid [extracellular space] + "1-(S-Glutathionyl)-2,4-Dinitrobenzene" [cytosol] -> Hydrogen carbonate [extracellular space] + Chenodeoxycholic acid [cytosol] + "1-(S-Glutathionyl)-2,4-Dinitrobenzene" [extracellular space]
   Genes: SLCO1A2

615. Resistance-Nodulation-Cell Division (Rnd) Tcdb:2.A.60.1.14
   Serotonin [cytosol] + Hydrogen carbonate [extracellular space] + "1-(S-Glutathionyl)-2,4-Dinitrobenzene" [extracellular space] -> Hydrogen carbonate [cytosol] + Serotonin [extracellular space] + "1-(S-Glutathionyl)-2,4-Dinitrobenzene" [cytosol]
   Genes: SLCO1A2

616. Resistance-Nodulation-Cell Division (Rnd) Tcdb:2.A.60.1.14
   Hydrogen carbonate [cytosol] + Taurocholic acid [extracellular space] + "1-(S-Glutathionyl)-2,4-Dinitrobenzene" [cytosol] -> Hydrogen carbonate [extracellular space] + Taurocholic acid [cytosol] + "1-(S-Glutathionyl)-2,4-Dinitrobenzene" [extracellular space]
   Genes: SLCO1A2

617. Resistance-Nodulation-Cell Division (Rnd) Tcdb:2.A.60.1.14
   Dopamine [cytosol] + Hydrogen carbonate [extracellular space] + "1-(S-Glutathionyl)-2,4-Dinitrobenzene" [extracellular space] -> Hydrogen carbonate [cytosol] + Dopamine [extracellular space] + "1-(S-Glutathionyl)-2,4-Dinitrobenzene" [cytosol]
   Genes: SLCO1A2

618. Resistance-Nodulation-Cell Division (Rnd) Tcdb:2.A.60.1.14
   Hydrogen carbonate [cytosol] + Taurochenodesoxycholic acid [extracellular space] + "1-(S-Glutathionyl)-2,4-Dinitrobenzene" [cytosol] -> Hydrogen carbonate [extracellular space] + Taurochenodesoxycholic acid [cytosol] + "1-(S-Glutathionyl)-2,4-Dinitrobenzene" [extracellular space]
   Genes: SLCO1A2

619. Resistance-Nodulation-Cell Division (Rnd) Tcdb:2.A.60.1.2
   Hydrogen carbonate [cytosol] + Glutathione [cytosol] + Prostaglandin E3 [extracellular space] <-> Hydrogen carbonate [extracellular space] + Glutathione [extracellular space] + Prostaglandin E3 [cytosol]
   Genes: SLCO2A1

620. Resistance-Nodulation-Cell Division (Rnd) Tcdb:2.A.60.1.2
   Hydrogen carbonate [cytosol] + Glutathione [cytosol] + Prostaglandin I2 [extracellular space] <-> Hydrogen carbonate [extracellular space] + Glutathione [extracellular space] + Prostaglandin I2 [cytosol]
   Genes: SLCO2A1

621. Resistance-Nodulation-Cell Division (Rnd) Tcdb:2.A.60.1.14
   Hydrogen carbonate [extracellular space] + Histamine [cytosol] + S-Glutathionyl-Ethacrynic-Acid [extracellular space] -> Hydrogen carbonate [cytosol] + Histamine [extracellular space] + S-Glutathionyl-Ethacrynic-Acid [cytosol]
   Genes: SLCO1A2

622. Resistance-Nodulation-Cell Division (Rnd) Tcdb:2.A.60.1.14
   Hydrogen carbonate [cytosol] + Cholic acid [extracellular space] + S-Glutathionyl-Ethacrynic-Acid [cytosol] -> Hydrogen carbonate [extracellular space] + Cholic acid [cytosol] + S-Glutathionyl-Ethacrynic-Acid [extracellular space]
   Genes: SLCO1A2

623. Resistance-Nodulation-Cell Division (Rnd) Tcdb:2.A.60.1.14
   Norepinephrine [cytosol] + Hydrogen carbonate [extracellular space] + S-Glutathionyl-Ethacrynic-Acid [extracellular space] -> Hydrogen carbonate [cytosol] + Norepinephrine [extracellular space] + S-Glutathionyl-Ethacrynic-Acid [cytosol]
   Genes: SLCO1A2

624. Resistance-Nodulation-Cell Division (Rnd) Tcdb:2.A.60.1.14
   Hydrogen carbonate [cytosol] + Glycocholic acid [extracellular space] + S-Glutathionyl-Ethacrynic-Acid [cytosol] -> Hydrogen carbonate [extracellular space] + Glycocholic acid [cytosol] + S-Glutathionyl-Ethacrynic-Acid [extracellular space]
   Genes: SLCO1A2

625. Resistance-Nodulation-Cell Division (Rnd) Tcdb:2.A.60.1.14
   Serotonin [cytosol] + Hydrogen carbonate [extracellular space] + S-Glutathionyl-Ethacrynic-Acid [extracellular space] -> Hydrogen carbonate [cytosol] + Serotonin [extracellular space] + S-Glutathionyl-Ethacrynic-Acid [cytosol]
   Genes: SLCO1A2

626. Resistance-Nodulation-Cell Division (Rnd) Tcdb:2.A.60.1.14
   Hydrogen carbonate [cytosol] + Chenodeoxycholic acid [extracellular space] + S-Glutathionyl-Ethacrynic-Acid [cytosol] -> Hydrogen carbonate [extracellular space] + Chenodeoxycholic acid [cytosol] + S-Glutathionyl-Ethacrynic-Acid [extracellular space]
   Genes: SLCO1A2

627. Resistance-Nodulation-Cell Division (Rnd) Tcdb:2.A.60.1.14
   Acetylcholine [cytosol] + Hydrogen carbonate [extracellular space] + S-Glutathionyl-Ethacrynic-Acid [extracellular space] -> Acetylcholine [extracellular space] + Hydrogen carbonate [cytosol] + S-Glutathionyl-Ethacrynic-Acid [cytosol]
   Genes: SLCO1A2

628. Resistance-Nodulation-Cell Division (Rnd) Tcdb:2.A.60.1.14
   Hydrogen carbonate [cytosol] + Taurocholic acid [extracellular space] + S-Glutathionyl-Ethacrynic-Acid [cytosol] -> Hydrogen carbonate [extracellular space] + Taurocholic acid [cytosol] + S-Glutathionyl-Ethacrynic-Acid [extracellular space]
   Genes: SLCO1A2

629. Resistance-Nodulation-Cell Division (Rnd) Tcdb:2.A.60.1.14
   Dopamine [cytosol] + Hydrogen carbonate [extracellular space] + S-Glutathionyl-Ethacrynic-Acid [extracellular space] -> Hydrogen carbonate [cytosol] + Dopamine [extracellular space] + S-Glutathionyl-Ethacrynic-Acid [cytosol]
   Genes: SLCO1A2

630. Resistance-Nodulation-Cell Division (Rnd) Tcdb:2.A.60.1.14
   Hydrogen carbonate [cytosol] + Taurochenodesoxycholic acid [extracellular space] + S-Glutathionyl-Ethacrynic-Acid [cytosol] -> Hydrogen carbonate [extracellular space] + Taurochenodesoxycholic acid [cytosol] + S-Glutathionyl-Ethacrynic-Acid [extracellular space]
   Genes: SLCO1A2

631. Symport of Bicarbonate and Sodium
   Sodium [extracellular space] + 3 Hydrogen carbonate [extracellular space] <-> Sodium [cytosol] + 3 Hydrogen carbonate [cytosol]
   Genes: SLC4A5 or SLC4A4 or SLC4A5 or SLC4A5 or SLC4A5

632. Oxalate Transport via Bicarbonate Antiport
   2 Hydrogen carbonate [cytosol] + Oxalic acid [extracellular space] -> 2 Hydrogen carbonate [extracellular space] + Oxalic acid [cytosol]
   Genes: SLC26A2 or SLC26A1 or SLC26A1 or SLC26A1 or SLC26A3

633. "Transport of Taurodeoxycholate, Antiport with Bicarbonate"
   Hydrogen carbonate [extracellular space] + Taurodeoxycholic acid [cytosol] <-> Hydrogen carbonate [cytosol] + Taurodeoxycholic acid [extracellular space]

634. Resistance-Nodulation-Cell Division (Rnd) Tcdb:2.A.60.1.14
   Hydrogen carbonate [cytosol] + Glutathione [cytosol] + Ursodeoxycholic acid [extracellular space] -> Hydrogen carbonate [extracellular space] + Glutathione [extracellular space] + Ursodeoxycholic acid [cytosol]
   Genes: SLCO1A2